Nucleotide interconversion in Adlercreutzia equolifaciens DSM 19450
Subsystem of AGORA2 Adlercreutzia equolifaciens DSM 19450, a genome-scale metabolic model of Adlercreutzia equolifaciens DSM 19450, version 2.01. It holds 37 reactions and 17 genes.

1. Adenylate Kinase (ADK1), EC 2.7.4.3
   AMP + ATP <-> 2 ADP  (cytosol)
   Genes: g.210980.CDS.1597

2. Adenosine Kinase (ADNK1), EC 2.7.1.20, 2.7.1.74
   Adenosine + ATP -> ADP + AMP + H+  (cytosol)

3. Adenylosuccinate Synthase (ADSS), EC 6.3.4.4
   L-aspartate + GTP + IMP -> N6-(1,2-Dicarboxyethyl)-AMP + GDP + 2 H+ + phosphate  (cytosol)
   Genes: g.210980.CDS.938

4. 3, 5-Bisphosphate Nucleotidase (BPNT), EC 3.1.3.7, 3.1.3.97
   H2O + adenosine 3,5-bismonophosphate(4-) -> AMP + phosphate  (cytosol)

5. Cytidylate Kinase (CMP) (CYTK1), EC 2.7.4.14, 2.7.4.25
   ATP + CMP <-> ADP + CDP  (cytosol)
   Genes: g.210980.CDS.550

6. Nucleoside-Diphosphate Kinase (ATP:CDP) (NDPK3), EC 2.7.4.6
   ATP + CDP <-> ADP + CTP  (cytosol)
   Genes: g.210980.CDS.453

7. ribonucleoside-triphosphate reductase (CTP) (RNTR3), EC 1.17.4.2
   CTP + Reduced thioredoxin -> dCTP + H2O + Oxidized thioredoxin  (cytosol)
   Genes: g.210980.CDS.968 or g.210980.CDS.2284

8. Nucleoside-Diphosphate Kinase (ATP:dCDP) (NDPK7), EC 2.7.4.6
   ATP + dCDP <-> ADP + dCTP  (cytosol)
   Genes: g.210980.CDS.453

9. Cytidylate Kinase (dCMP) (CYTK2), EC 2.7.4.13, 2.7.4.14, 2.7.4.25
   ATP + dCMP <-> ADP + dCDP  (cytosol)
   Genes: g.210980.CDS.550

10. Deoxyguanylate Kinase (dGMP:ATP) (DGK1), EC 2.7.4.12, 2.7.4.13, 2.7.4.8
   ATP + dGMP <-> ADP + dGDP  (cytosol)
   Genes: g.210980.CDS.1369

11. Nucleoside-Diphosphate Kinase (ATP:dGDP) (NDPK5), EC 2.7.4.6
   ATP + dGDP <-> ADP + dGTP  (cytosol)
   Genes: g.210980.CDS.453

12. Nucleoside triphosphate tripolyhydrolase (NTPTP1), EC 3.1.5.1
   dGTP + H2O -> Deoxyguanosine + triphosphate(5-)  (cytosol)
   Genes: g.210980.CDS.1607 or g.210980.CDS.1642

13. adenylate kinase (Inorganic triphosphate) (ADK2), EC 2.7.4.3
   AMP + triphosphate(5-) <-> ADP + Diphosphate  (cytosol)
   Genes: g.210980.CDS.1597

14. Deoxyuridine Phosphorylase (DURIPP), EC 2.4.2.1, 2.4.2.2, 2.4.2.3, 2.4.2.4
   Deoxyuridine + phosphate <-> 2-Deoxy-D-ribose 1-phosphate + uracil  (cytosol)
   Genes: g.210980.CDS.1009

15. IMP Dehydrogenase (IMPD), EC 1.1.1.205
   H2O + IMP + NAD+ -> H+ + NADH + Xanthosine 5-phosphate  (cytosol)
   Genes: g.210980.CDS.1990

16. GMP Synthase (GMPS2), EC 6.3.5.2
   ATP + L-glutamine + H2O + Xanthosine 5-phosphate -> AMP + L-glutamate + GMP + 2 H+ + Diphosphate  (cytosol)
   Genes: g.210980.CDS.2317 or g.210980.CDS.1030

17. Guanylate Kinase (GMP:ATP) (GK1), EC 2.7.4.8
   ATP + GMP <-> ADP + GDP  (cytosol)
   Genes: g.210980.CDS.1369

18. guanylate kinase (GMPdATP) (GK2), EC 2.7.4.8
   dATP + GMP <-> dADP + GDP  (cytosol)
   Genes: g.210980.CDS.1369

19. Nucleoside-Diphosphate Kinase (ATP:dADP) (NDPK8), EC 2.7.4.6
   ATP + dADP <-> ADP + dATP  (cytosol)
   Genes: g.210980.CDS.453

20. ATP:AMP Phosphotransferase Ec:2.7.4.11 (r0345)
   ATP + dAMP(2-) <-> ADP + dADP  (cytosol)
   Genes: g.210980.CDS.1597

21. Nucleoside-Diphosphate Kinase (ATP:GDP) (NDPK1), EC 2.7.4.6
   ATP + GDP <-> ADP + GTP  (cytosol)
   Genes: g.210980.CDS.453

22. Nucleoside-Diphosphate Kinase (ATP:UDP) (NDPK2), EC 2.7.4.6
   ATP + UDP <-> ADP + UTP  (cytosol)
   Genes: g.210980.CDS.453

23. CTP Synthase (NH3) (CTPS1), EC 6.3.4.2
   ATP + Ammonium + UTP -> ADP + CTP + 2 H+ + phosphate  (cytosol)
   Genes: g.210980.CDS.1117

24. ribonucleoside-triphosphate reductase (UTP) (RNTR4), EC 1.17.4.2
   Reduced thioredoxin + UTP -> dUTP + H2O + Oxidized thioredoxin  (cytosol)
   Genes: g.210980.CDS.968 or g.210980.CDS.2284

25. Nucleoside-Diphosphate Kinase (ATP:dUDP) (NDPK6), EC 2.7.4.6
   ATP + dUDP <-> ADP + dUTP  (cytosol)
   Genes: g.210980.CDS.453

26. Purine-Nucleoside Phosphorylase (Adenosine) (PUNP1), EC 2.4.2.1
   Adenosine + phosphate <-> Adenine + alpha-D-Ribose 1-phosphate  (cytosol)
   Genes: g.210980.CDS.1009

27. adenine deaminase (ADD), EC 3.5.4.2
   Adenine + H2O + H+ -> Hypoxanthine + Ammonium  (cytosol)
   Genes: g.210980.CDS.1199

28. Purine-Nucleoside Phosphorylase (Xanthosine) (PUNP7), EC 2.4.2.-, 2.4.2.1
   phosphate + xanthosine <-> alpha-D-Ribose 1-phosphate + Xanthine  (cytosol)
   Genes: g.210980.CDS.1009

29. ribonucleoside-triphosphate reductase (ATP) (RNTR1), EC 1.17.4.2
   ATP + Reduced thioredoxin -> dATP + H2O + Oxidized thioredoxin  (cytosol)
   Genes: g.210980.CDS.968 or g.210980.CDS.2284

30. ribonucleoside-triphosphate reductase (GTP) (RNTR2), EC 1.17.4.2
   GTP + Reduced thioredoxin -> dGTP + H2O + Oxidized thioredoxin  (cytosol)
   Genes: g.210980.CDS.968 or g.210980.CDS.2284

31. thymidylate synthase  (Flavin-dependent, NAD) (TMDSf2), EC 2.1.1.148
   dUMP + FADH2 + 5,10-Methylenetetrahydrofolate -> dTMP + FAD + 5,6,7,8-Tetrahydrofolate  (cytosol)

32. DTMP Kinase (DTMPK), EC 2.7.4.12, 2.7.4.13, 2.7.4.9
   ATP + dTMP -> ADP + dTDP  (cytosol)
   Genes: g.210980.CDS.1601

33. Nucleoside-Diphosphate Kinase (ATP:dTDP) (NDPK4), EC 2.7.4.6
   ATP + dTDP <-> ADP + dTTP  (cytosol)
   Genes: g.210980.CDS.453

34. UMP Kinase (UMPK), EC 2.7.4.14, 2.7.4.22, 2.7.4.4
   ATP + UMP <-> ADP + UDP  (cytosol)
   Genes: g.210980.CDS.208

35. ATP:dUMP Phosphotransferase (URIDK3), EC 3.2.1.18
   ATP + dUMP <-> ADP + dUDP  (cytosol)
   Genes: g.210980.CDS.208

36. ITPcytidine 5-phosphotransferase (CYTDK3), EC 2.7.4.14
   Cytidine + ITP(3-) -> CMP + H+ + IDP(3-)  (cytosol)
   Genes: g.210980.CDS.550

37. Nucleoside-Diphosphate Kinase (ATP:IDP) (NDPK9), EC 2.7.4.6
   ATP + IDP(3-) <-> ADP + ITP(3-)  (cytosol)
   Genes: g.210980.CDS.453